Gut microbiome atlas model msp_1155: Benzoate degradation
Organism: Bifidobacterium angulatum (metagenomic species pangenome msp_1155)
3 reactions.
The model file names no subsystems; reactions are grouped by the subsystem or pathway that their identifiers have in BiGG, VMH, KEGG or MetaCyc, so a group may be only a fragment of its pathway.

- H+ + Glutaconyl-1-CoA → CO2 + Crotonyl-CoA in the cytosol. Glutaconyl-1-CoA carboxy-lyase (EC 4.1.1.70), no gene assigned.
- H+ + 4-Carboxymuconolactone ⇌ CO2 + 3-oxoadipate-enol-lactone in the cytosol. 4-Carboxymuconolactone carboxy-lyase (EC 4.1.1.44), no gene assigned.
- H2O + 3-oxoadipate-enol-lactone → H+ + 3-Oxoadipate in the cytosol. 4-Carboxymethylbut-3-en-4-olide enol-lactonohydrolase (EC 3.1.1.24), no gene assigned.